# Cardiolipin Biosynthesis CL(16:0/18:4(6Z,9Z,12Z,15Z)/22:6(4Z,7Z,10Z,13Z,16Z,19Z)/22:6(4Z,7Z,10Z,13Z,16Z,19Z)) (SMP0206806)

Organism: Homo sapiens
Category: Metabolite Pathway / Metabolic

## Reactions among these elements
1. Dihydroxyacetone phosphate + NADH => Glycerol 3-phosphate + NAD; enzyme: Glycerol-3-phosphate dehydrogenase [NAD(+)], cytoplasmic (GPD1)
2. LysoPA(16:0/0:0) + Stearidonoyl-CoA => Coenzyme A + PA(16:0/18:4(6Z,9Z,12Z,15Z)); enzyme: 1-Acyl-sn-glycerol-3-phosphate acyltransferase epsilon

## Proteins
Glycerol-3-phosphate dehydrogenase [NAD(+)], cytoplasmic (GPD1, P21695); 1-Acyl-sn-glycerol-3-phosphate acyltransferase epsilon (AGPAT5, Q9NUQ2); Phosphatidate cytidylyltransferase 2 (CDS2, O95674); CDP-diacylglycerol--glycerol-3-phosphate 3-phosphatidyltransferase, mitochondrial (PGS1, Q32NB8); Phosphatidylglycerophosphatase and protein-tyrosine phosphatase 1 (PTPMT1, Q8WUK0); Cardiolipin synthase (CRLS1, Q9UJA2); Glycerol-3-phosphate acyltransferase

## Genes in the diagram
GPAM

## Metabolites
CDP-DG(22:6(4Z,7Z,10Z,13Z,16Z,19Z)/22:6(4Z,7Z,10Z,13Z,16Z,19Z)); Coenzyme A; Cytidine monophosphate; Cytidine triphosphate; Dihydroxyacetone phosphate; Glycerol 3-phosphate; Hydrogen Ion; LysoPA(16:0/0:0); NAD; NADH; PA(16:0/18:4(6Z,9Z,12Z,15Z)); PG(16:0/16:0); Phosphate; Pyrophosphate; Stearidonoyl-CoA; Water

## Description
Cardiolipin (CL) is an important component of the inner mitochondrial membrane where it constitutes about 20% of the total lipid composition. It is essential for the optimal function of numerous enzymes that are involved in mitochondrial energy metabolism (Wikipedia). Cardiolipin biosynthesis occurs mainly in the mitochondria, but there also exists an alternative synthesis route for CDP-diacylglycerol that takes place in the endoplasmic reticulum. This second route may supplement this pathway. All membrane-localized enzymes are coloured dark green in the image. First, dihydroxyacetone phosphate (or glycerone phosphate) from glycolysis is used by the cytosolic enzyme glycerol-3-phosphate dehydrogenase [NAD(+)] to synthesize sn-glycerol 3-phosphate. Second, the mitochondrial outer membrane enzyme glycerol-3-phosphate acyltransferase esterifies an acyl-group to the sn-1 position of sn-glycerol 3-phosphate to form 1-acyl-sn-glycerol 3-phosphate (lysophosphatidic acid or LPA). Third, the enzyme 1-acyl-sn-glycerol-3-phosphate acyltransferase converts LPA into phosphatidic acid (PA or 1,2-diacyl-sn-glycerol 3-phosphate) by esterifying an acyl-group to the sn-2 position of the glycerol backbone. PA is then transferred to the inner mitochondrial membrane to continue cardiolipin synthesis. Fourth, magnesium-dependent phosphatidate cytidylyltransferase catalyzes the conversion of PA into CDP-diacylglycerol. Fifth, CDP-diacylglycerol--glycerol-3-phosphate 3-phosphatidyltransferase synthesizes phosphatidylglycerophosphate (PGP). Sixth, phosphatidylglycerophosphatase and protein-tyrosine phosphatase dephosphorylates PGP to form phosphatidylglycerol (PG). Last, cardiolipin synthase catalyzes the synthesis of cardiolipin by transferring a phosphatidyl group from a second CDP-diacylglycerol to PG. It requires a divalent metal cation cofactor.

## References
PMID 16678169, PMID 21173190, PMID 22409430, PMID 18238778, PMID 16460752, PMID 24549054, PMID 7772607, PMID 14702039, PMID 17974005